Pathway: One carbon pool by folate - Lysinibacillus sp. MHQ-1
KEGG pathway lym00670
Organism: Lysinibacillus sp. MHQ-1 (Prokaryotes > Bacteria > Bacillati > Bacillota)
The steps and any description are KEGG's general ones. This genome's genes are matched to them by orthology.
Only part of this genome's gene assignments is listed here.
Class: Metabolism > Metabolism of cofactors and vitamins

## Reactions
5,10-Methenyltetrahydrofolate => Tetrahydrofolate. 5'-Phosphoribosylglycinamide + 5,10-Methenyltetrahydrofolate + H2O <=> 5'-Phosphoribosyl-N-formylglycinamide + Tetrahydrofolate (R04326, EC 2.1.2.2). Catalysed by phosphoribosylglycinamide formyltransferase 1: purN (OL548_00815).
10-Formyltetrahydrofolate <=> Tetrahydrofolate. 10-Formyltetrahydrofolate + 5'-Phosphoribosylglycinamide <=> Tetrahydrofolate + 5'-Phosphoribosyl-N-formylglycinamide (R04325, EC 2.1.2.2). Catalysed by phosphoribosylglycinamide formyltransferase 1: purN.

## Other genes on the map
gcvPA (OL548_26930): glycine cleavage system P protein (glycine dehydrogenase) subunit 1 [K00282; EC 1.4.4.2]
